Cysteine Metabolism in an organism or community that the file does not name
Subsystem of iTgon (maureencarey/paradigm), a genome-scale metabolic model of an organism or community that the file does not name. It holds 4 reactions.
The model file names no subsystems; reactions are grouped by the subsystem or pathway that their identifiers have in BiGG, VMH, KEGG or MetaCyc, so a group may be only a fragment of its pathway.

reaction | equation | compartment | EC | gene rule | PMID
Sulfate adenyltransferase | ATP + GTP + H2O + Sulfate → Adenosine 5'-phosphosulfate + GDP + Phosphate + Diphosphate | cytoplasm | 2.7.7.4 | - | -
Adenylyl-sulfate kinase | Adenosine 5'-phosphosulfate + ATP → ADP + H+ + 3'-Phosphoadenylyl sulfate | cytoplasm | 2.7.1.25 | - | -
Cystathionine beta-lyase | Hydrogen sulfide + H+ + Ammonium + Pyruvate → L_Cysteine + H2O | cytoplasm | 4.4.1.1, 4.4.1.28, 4.4.1.8 | - | -
3',5'-bisphosphate nucleotidase | H2O + Adenosine 3',5'-bisphosphate → AMP + Phosphate | cytoplasm | 3.1.3.97, 3.1.3.7 | - | -